# Cardiolipin Biosynthesis CL(a-13:0/i-13:0/21:0/a-25:0) (SMP0433505)

Organism: Mus musculus
Category: Metabolite Pathway / Metabolic

## Summary
Cardiolipin (CL) is an important component of the inner mitochondrial membrane where it constitutes about 20% of the total lipid composition. It is essential for the optimal function of numerous enzymes that are involved in mitochondrial energy metabolism (Wikipedia). Cardiolipin biosynthesis occurs mainly in the mitochondria, but there also exists an alternative synthesis route for CDP-diacylglycerol that takes place in the endoplasmic reticulum. This second route may supplement this pathway. All membrane-localized enzymes are coloured dark green in the image. First, dihydroxyacetone phosphate (or glycerone phosphate) from glycolysis is used by the cytosolic enzyme glycerol-3-phosphate dehydrogenase [NAD(+)] to synthesize sn-glycerol 3-phosphate. Second, the mitochondrial outer membrane enzyme glycerol-3-phosphate acyltransferase esterifies an acyl-group to the sn-1 position of sn-glycerol 3-phosphate to form 1-acyl-sn-glycerol 3-phosphate (lysophosphatidic acid or LPA). Third, the enzyme 1-acyl-sn-glycerol-3-phosphate acyltransferase converts LPA into phosphatidic acid (PA or 1,2-diacyl-sn-glycerol 3-phosphate) by esterifying an acyl-group to the sn-2 position of the glycerol backbone. PA is then transferred to the inner mitochondrial membrane to continue cardiolipin synthesis. Fourth, magnesium-dependent phosphatidate cytidylyltransferase catalyzes the conversion of PA into CDP-diacylglycerol. Fifth, CDP-diacylglycerol--glycerol-3-phosphate 3-phosphatidyltransferase synthesizes phosphatidylglycerophosphate (PGP). Sixth, phosphatidylglycerophosphatase and protein-tyrosine phosphatase dephosphorylates PGP to form phosphatidylglycerol (PG). Last, cardiolipin synthase catalyzes the synthesis of cardiolipin by transferring a phosphatidyl group from a second CDP-diacylglycerol to PG. It requires a divalent metal cation cofactor.

## Reactions among these elements
1. Dihydroxyacetone phosphate + NADH => Glycerol 3-phosphate + NAD; catalyst: Glycerol-3-phosphate dehydrogenase [NAD(+)], cytoplasmic (Gpd1)
2. Anteisotridecanoyl-CoA + Glycerol 3-phosphate => Coenzyme A + LysoPA(a-13:0/0:0); catalyst: Glycerol-3-phosphate acyltransferase
3. LysoPA(a-13:0/0:0) + Isotridecanoyl-CoA => PA(a-13:0/i-13:0) + Coenzyme A; catalyst: 1-Acyl-sn-glycerol-3-phosphate acyltransferase epsilon
4. Cytidine triphosphate + PA(a-13:0/i-13:0) => Pyrophosphate + CDP-DG(a-13:0/i-13:0); catalyst: Phosphatidate cytidylyltransferase 2
5. CDP-DG(a-13:0/i-13:0) + Glycerol 3-phosphate => PGP(a-13:0/i-13:0) + Cytidine monophosphate; catalyst: CDP-diacylglycerol--glycerol-3-phosphate 3-phosphatidyltransferase, mitochondrial

## Proteins
Glycerol-3-phosphate dehydrogenase [NAD(+)], cytoplasmic (Gpd1, P13707); Glycerol-3-phosphate dehydrogenase [NAD(+)], cytoplasmic (Gpd1, Q5DTS5); 1-Acyl-sn-glycerol-3-phosphate acyltransferase epsilon (Agpat5, Q9D1E8); 1-acyl-sn-glycerol-3-phosphate acyltransferase epsilon (Agpat5, Q8CGN6); Phosphatidate cytidylyltransferase 2 (Cds2, Q99L43); Phosphatidate cytidylyltransferase 2 (Cds2, Q6NSU1); CDP-diacylglycerol--glycerol-3-phosphate 3-phosphatidyltransferase, mitochondrial (Pgs1, Q8BHF7); CDP-diacylglycerol--glycerol-3-phosphate 3-phosphatidyltransferase, mitochondrial (Pgs1, Q8R4R7); Phosphatidylglycerophosphatase and protein-tyrosine phosphatase 1 (Ptpmt1, Q66GT5); Phosphatidylglycerophosphatase and protein-tyrosine phosphatase 1 (Ptpmt1, Q9D622); Glycerol-3-phosphate acyltransferase; Cardiolipin synthase

## Genes in the diagram
Gpam, Crls1

## Metabolites
Anteisotridecanoyl-CoA; CDP-DG(a-13:0/i-13:0); Coenzyme A; Cytidine monophosphate; Cytidine triphosphate; Dihydroxyacetone phosphate; Glycerol 3-phosphate; Hydrogen Ion; Isotridecanoyl-CoA; LysoPA(a-13:0/0:0); NAD; NADH; PA(a-13:0/i-13:0); PG(16:0/16:0); PGP(a-13:0/i-13:0); Phosphate; Pyrophosphate; Water

## References
PMID 3027100, PMID 3755721, PMID 3015943, PMID 1721057, PMID 16682971, PMID 16141072